One subsystem of KBase model GCF_000010525.1, a genome-scale metabolic model of Azorhizobium caulinodans ORS 571: 14 reactions and 9 genes.
The model file names no subsystems; reactions are grouped by the subsystem or pathway that their identifiers have in BiGG, VMH, KEGG or MetaCyc, so a group may be only a fragment of its pathway.

- 4-Hydroxybenzoate + Solanesyl diphosphate <-> PPi + H+ + Nonaprenyl-4-hydroxybenzoate in the cytosol. solanesyl-diphosphate:4-hydroxybenzoate nonaprenyltransferase (EC 2.5.1.39), encoded by AZC_RS12310. KEGG R07273.
- 2-Oxoglutarate + L-Tyrosine <-> L-Glutamate + p-hydroxyphenylpyruvate in the cytosol. L-Tyrosine:2-oxoglutarate aminotransferase (EC 2.6.1.1, 2.6.1.5, 2.6.1.57), encoded by (AZC_RS12640 and AZC_RS09575 and AZC_RS16160) or AZC_RS23660. KEGG R00734.
- O2 + p-hydroxyphenylpyruvate <-> CO2 + Homogentisate in the cytosol. 4-Hydroxyphenylpyruvate:oxygen oxidoreductase (hydroxylating,decarboxylating) (EC 1.13.11.27), encoded by AZC_RS07485. KEGG R02521.
- 4-Hydroxybenzoate + Farnesylfarnesylgeraniol -> PPi + H+ + 3-Octaprenyl-4-hydroxybenzoate in the cytosol. all-trans-octaprenyl-diphosphate:4-hydroxybenzoate 3-octaprenyltransferase (EC 2.5.1.-, 2.5.1.39), encoded by AZC_RS12310. KEGG R05615.
- H+ + 3-Octaprenyl-4-hydroxybenzoate -> CO2 + 2-Octaprenylphenol in the cytosol. 3-octaprenyl-4-hydroxybenzoate carboxy-lyase (EC 4.1.1.-), no gene assigned. KEGG R04986.
- NADPH + O2 + H+ + 2-Octaprenylphenol -> H2O + NADP + 2-Octaprenyl-6-hydroxyphenol in the cytosol. rxn03394 (EC 1.14.13.-), encoded by AZC_RS20105. KEGG R04987.
- S-Adenosyl-L-methionine + 2-Octaprenyl-6-hydroxyphenol <-> S-Adenosyl-homocysteine + H+ + 2-Octaprenyl-6-methoxyphenol in the cytosol. S-adenosyl-L-methionine:3-(all-trans-octaprenyl)benzene-1,2-diol 2-O-methyltransferase (EC 2.1.1.222), encoded by AZC_RS22060. KEGG R04988.
- S-Adenosyl-L-methionine + 2-Octaprenyl-3-methyl-5-hydroxy-6-methoxy-1,4-benzoquinone <-> S-Adenosyl-homocysteine + H+ + Ubiquinone-8 in the cytosol. 3-demethylubiquinone-9 3-o-methyltransferase (EC 2.1.1.64), encoded by AZC_RS22060. KEGG R05614.
- S-Adenosyl-L-methionine + 2-Octaprenyl-6-methoxy-1,4-benzoquinone -> S-Adenosyl-homocysteine + H+ + 2-Octaprenyl-3-methyl-6-methoxy-1,4-benzoquinone in the cytosol. rxn03397_c0 (EC 2.1.1.201), no gene assigned. KEGG R04990.
- NADPH + O2 + H+ + 2-Octaprenyl-3-methyl-6-methoxy-1,4-benzoquinone -> H2O + NADP + 2-Octaprenyl-3-methyl-5-hydroxy-6-methoxy-1,4-benzoquinone in the cytosol. 2-Octaprenyl-3-methyl-6-methoxy-1,4-benzoquinone ,NADPH2:oxygen oxidoreductase (EC 1.14.13.-), encoded by AZC_RS21710. KEGG R06146.
- Chorismate -> Isochorismate in the cytosol. Chorismate hydroxymutase (EC 5.4.4.2, 5.4.99.6), no gene assigned. KEGG R01717.
- SHCHC -> H2O + Succinylbenzoate in the cytosol. (1R,6R)-6-hydroxy-2-succinylcyclohexa-2,4-diene-1-carboxylate hydrolyase (2-succinylbenzoate-forming) (EC 4.2.1.113), no gene assigned. KEGG R04031.
- ATP + CoA + Succinylbenzoate -> PPi + AMP + H+ + Succinylbenzoyl-CoA in the cytosol. O-Succinylbenzoate:CoA ligase (AMP-forming) (EC 6.2.1.26), no gene assigned. KEGG R04030.
- Succinylbenzoyl-CoA -> CoA + 1-4-Dihydroxy-2-naphthoate in the cytosol. O-Succinylbenzoyl-CoA 1,4-dihydroxy-2-naphthoate-lyase (EC 4.1.3.36), no gene assigned. KEGG R04150.

Subsystem: Ubiquinone and other terpenoid-quinone biosynthesis